Generated by homology with MetaCyc database (JunGeng/Microbiota-D3), a genome-scale metabolic model of Blautia obeum ATCC 29174: subsystems with one or two reactions (part 1 of 4)

hydrogen sulfide biosynthesis II (mammalian)
1. L-cysteine desulfhydrase;L-cysteine desulfidase, EC 4.4.1.1, 4.4.1.28
   L-cysteine + H2O -> ammonium + hydrogen sulfide + pyruvate  (system)
   Genes: NQ503_RS04135

pyruvate fermentation to lactate
1. L-lactate dehydrogenase, EC 1.1.1.27
   (S)-lactate + NAD+ <-> NADH + H+ + pyruvate  (system)
   Genes: NQ503_RS05335

CMP-legionaminate biosynthesis I
1. glutamine:fructose-6-phosphate amidotransferase;D-glucosamine-6-phosphate synthase;glutaminemdashfructose-6-phosphate transaminase;glucosamine:fructose-6-phosphate aminotransferase;L-glutaminemdashD-fructose-6-phosphate aminotransferase;glucosamine-fructose-6-phosphate aminotransferase, EC 2.6.1.16
   beta-D-fructofuranose 6-phosphate + L-glutamine <-> D-Glucosamine phosphate + L-glutamate  (system)
   Genes: glmS or glmS
2. phosphoglucosamine mutase, EC 5.4.2.10
   D-Glucosamine phosphate <-> alpha-D-glucosamine 1-phosphate  (system)
   Genes: glmM

UDP-N-acetyl-D-galactosamine biosynthesis III
1. phosphohexose isomerase;phosphoglucose isomerase;glucose-6-phosphate isomerase;Glucose-6-phosphate isomerase;glucose 6-phosphate isomerase, EC 5.3.1.9
   D-glucose-6-phosphate <-> beta-D-fructofuranose 6-phosphate  (system)
   Genes: NQ503_RS16345
2. glutamine:fructose-6-phosphate amidotransferase;D-glucosamine-6-phosphate synthase;glutaminemdashfructose-6-phosphate transaminase;glucosamine:fructose-6-phosphate aminotransferase;L-glutaminemdashD-fructose-6-phosphate aminotransferase;glucosamine-fructose-6-phosphate aminotransferase, EC 2.6.1.16
   beta-D-fructofuranose 6-phosphate + L-glutamine <-> D-Glucosamine phosphate + L-glutamate  (system)
   Genes: glmS or glmS

butanol and isobutanol biosynthesis (engineered)
1. butanol dehydrogenase;butyraldehyde reductase
   butan-1-ol + NAD+ <-> butan-1-al + NADH + H+  (system)
   Genes: NQ503_RS11655 or adhE

pyruvate fermentation to butanol II (engineered)
1. butanol dehydrogenase;butyraldehyde reductase
   butan-1-ol + NAD+ <-> butan-1-al + NADH + H+  (system)
   Genes: NQ503_RS11655 or adhE
2. butanal dehydrogenase, EC 1.2.1.57
   butan-1-al + CoA + NAD(P)+ <-> butanoyl-CoA + NADH-P-OR-NOP + H+  (system)
   Genes: adhE

inosine 5'-phosphate degradation
1. IMP dehydrogenase;inosine-5'-monophosphate dehydrogenase;inosine 5'-monophosphate dehydrogenase, EC 1.1.1.205
   IMP + NAD+ + H2O <-> NADH + H+ + XMP  (system)
   Genes: guaB
2. xanthine:NAD+ oxidoreductase;xanthine dehydrogenase, EC 1.17.1.4
   NAD+ + H2O + xanthine <-> NADH + H+ + urate  (system)
   Genes: xdhA or xdhB or xdhC

adenine and adenosine salvage III
1. hypoxanthine phosphoribosyltransferase, EC 2.4.2.8
   hypoxanthine + 5-phospho-alpha-D-ribose 1-diphosphate -> IMP + diphosphate  (system)
   Genes: hpt

adenine salvage
1. hypoxanthine phosphoribosyltransferase, EC 2.4.2.8
   hypoxanthine + 5-phospho-alpha-D-ribose 1-diphosphate -> IMP + diphosphate  (system)
   Genes: hpt
2. adenine phosphoribosyltransferase, EC 2.4.2.7
   adenine + 5-phospho-alpha-D-ribose 1-diphosphate -> AMP + diphosphate  (system)
   Genes: NQ503_RS06030

[2Fe-2S] iron-sulfur cluster biosynthesis
1. cysteine desulfurase;L-cysteine desulfurase, EC 2.8.1.7
   L-cysteine + -Cys- -> L-alanine + 3-disulfanylalanine residue  (system)
   Genes: NQ503_RS12085 or nifS

L-methionine biosynthesis III
1. cob(I)alamin-dependent methionine synthase, EC 2.1.1.13
   5-METHYL-THF-GLU-N + L-homocysteine -> L-methionine + H4PteGlun  (system)
   Genes: NQ503_RS10780

L-methionine salvage from L-homocysteine
1. cob(I)alamin-dependent methionine synthase, EC 2.1.1.13
   5-METHYL-THF-GLU-N + L-homocysteine -> L-methionine + H4PteGlun  (system)
   Genes: NQ503_RS10780

adenosine nucleotides degradation II
1. hypoxanthine hydroxylase;hypoxanthine dehydrogenase, EC 1.17.1.4
   hypoxanthine + NAD+ + H2O -> NADH + H+ + xanthine  (system)
   Genes: xdhA or xdhB or xdhC
2. xanthine:NAD+ oxidoreductase;xanthine dehydrogenase, EC 1.17.1.4
   NAD+ + H2O + xanthine <-> NADH + H+ + urate  (system)
   Genes: xdhA or xdhB or xdhC

caffeine degradation III (bacteria, via demethylation)
1. xanthine:NAD+ oxidoreductase;xanthine dehydrogenase, EC 1.17.1.4
   NAD+ + H2O + xanthine <-> NADH + H+ + urate  (system)
   Genes: xdhA or xdhB or xdhC

guanosine nucleotides degradation I
1. xanthine:NAD+ oxidoreductase;xanthine dehydrogenase, EC 1.17.1.4
   NAD+ + H2O + xanthine <-> NADH + H+ + urate  (system)
   Genes: xdhA or xdhB or xdhC

guanosine nucleotides degradation II
1. guanine deaminase, EC 3.5.4.3
   guanine + H+ + H2O -> ammonium + xanthine  (system)
   Genes: NQ503_RS03180
2. xanthine:NAD+ oxidoreductase;xanthine dehydrogenase, EC 1.17.1.4
   NAD+ + H2O + xanthine <-> NADH + H+ + urate  (system)
   Genes: xdhA or xdhB or xdhC

guanosine nucleotides degradation III
1. guanine deaminase, EC 3.5.4.3
   guanine + H+ + H2O -> ammonium + xanthine  (system)
   Genes: NQ503_RS03180
2. xanthine:NAD+ oxidoreductase;xanthine dehydrogenase, EC 1.17.1.4
   NAD+ + H2O + xanthine <-> NADH + H+ + urate  (system)
   Genes: xdhA or xdhB or xdhC

theophylline degradation
1. xanthine:NAD+ oxidoreductase;xanthine dehydrogenase, EC 1.17.1.4
   NAD+ + H2O + xanthine <-> NADH + H+ + urate  (system)
   Genes: xdhA or xdhB or xdhC

tetrahydromethanopterin biosynthesis
1. 6-hydroxymethyl-7,8-dihydropterin 7,9-dimethyltransferase
   2 2-Hydroxyglutaryl-CoA-Dehydratases + 6-(hydroxymethyl)-7,8-dihydropterin + A(H2) + 2 5,10-methylene-tetrahydromethanopterin + 2 S-Adenosyl-L-methionine -> 2 4Fe-4S+2 + an oxidized electron carrier + 2 5'-deoxyadenosine + 2 7,8-dihydromethanopterin + 2-amino-6-[1-hydroxyethyl]-7-methyl-7,8-dihydropterin + 2 L-methionine  (system)
   Genes: trsS
   Evidence: PMID 25002541

1,2-propanediol biosynthesis from lactate (engineered)
1. CoA-dependent (S)-lactaldehyde dehydrogenase, EC 1.2.1.87
   CoA + (S)-lactaldehyde + NAD+ <-> (S)-lactoyl-CoA + NADH + H+  (system)
   Genes: NQ503_RS13650
   Evidence: PMID 25007409
2. CoA-dependent (R)-lactaldehyde dehydrogenase, EC 1.2.1.87
   CoA + (R)-lactaldehyde + NAD+ <-> (R)-lactoyl-CoA + NADH + H+  (system)
   Genes: NQ503_RS13650
   Evidence: PMID 25007409

3,8-divinyl-chlorophyllide a biosynthesis II (anaerobic)
1. coproporphyrinogen dehydrogenase;coproporphyrinogen III dehydrogenase, EC 1.3.98.3
   coproporphyrinogen III + 2 S-Adenosyl-L-methionine -> 2 CO2 + 2 5'-deoxyadenosine + 2 L-methionine + protoporphyrinogen IX  (system)
   Genes: hemW or hemZ

heme b biosynthesis II (anaerobic)
1. coproporphyrinogen dehydrogenase;coproporphyrinogen III dehydrogenase, EC 1.3.98.3
   coproporphyrinogen III + 2 S-Adenosyl-L-methionine -> 2 CO2 + 2 5'-deoxyadenosine + 2 L-methionine + protoporphyrinogen IX  (system)
   Genes: hemW or hemZ

tetrahydrofolate biosynthesis
1. (2-amino-4-hydroxy-7,8-dihydropteridin-6-yl)methyl-diphosphate:4-aminobenzoate 2-amino-4-hydroxydihydropteridine-6-methenyltransferase;dihydropteroate synthase, EC 2.5.1.15
   (7,8-dihydropterin-6-yl)methyl diphosphate + 4-aminobenzoate -> 7,8-dihydropteroate + diphosphate  (system)
   Genes: folP
2. dihydrofolate synthetase;folylpolyglutamate synthase, EC 6.3.2.12
   7,8-dihydropteroate + ATP + L-glutamate -> ADP + 7,8-dihydrofolate monoglutamate + H+ + phosphate  (system)
   Genes: NQ503_RS12970

6-hydroxymethyl-dihydropterin diphosphate biosynthesis I
1. 2-amino-4-hydroxy-6-hydroxymethyldihydropteridine pyrophosphokinase;ATP:2-amino-4-hydroxy-6-hydroxymethyl-7,8-dihydropteridine 6-diphosphotransferase;2-amino-4-hydroxy-6-hydroxymethyldihydropteridine diphosphokinase;6-hydroxymethyl-7,8-dihydropterin pyrophosphokinase, EC 2.7.6.3
   6-(hydroxymethyl)-7,8-dihydropterin + ATP -> AMP + (7,8-dihydropterin-6-yl)methyl diphosphate + H+  (system)
   Genes: folK
2. GTP cyclohydrolase;GTP cyclohydrolase I, EC 3.5.4.16
   GTP + H2O -> 7,8-dihydroneopterin 3'-triphosphate + formate + H+  (system)
   Genes: folE

6-hydroxymethyl-dihydropterin diphosphate biosynthesis II (Methanocaldococcus)
1. 2-amino-4-hydroxy-6-hydroxymethyldihydropteridine pyrophosphokinase;ATP:2-amino-4-hydroxy-6-hydroxymethyl-7,8-dihydropteridine 6-diphosphotransferase;2-amino-4-hydroxy-6-hydroxymethyldihydropteridine diphosphokinase;6-hydroxymethyl-7,8-dihydropterin pyrophosphokinase, EC 2.7.6.3
   6-(hydroxymethyl)-7,8-dihydropterin + ATP -> AMP + (7,8-dihydropterin-6-yl)methyl diphosphate + H+  (system)
   Genes: folK

6-hydroxymethyl-dihydropterin diphosphate biosynthesis III (Chlamydia)
1. 2-amino-4-hydroxy-6-hydroxymethyldihydropteridine pyrophosphokinase;ATP:2-amino-4-hydroxy-6-hydroxymethyl-7,8-dihydropteridine 6-diphosphotransferase;2-amino-4-hydroxy-6-hydroxymethyldihydropteridine diphosphokinase;6-hydroxymethyl-7,8-dihydropterin pyrophosphokinase, EC 2.7.6.3
   6-(hydroxymethyl)-7,8-dihydropterin + ATP -> AMP + (7,8-dihydropterin-6-yl)methyl diphosphate + H+  (system)
   Genes: folK
2. GTP cyclohydrolase II, EC 3.5.4.25
   GTP + 3 H2O -> 2,5-diamino-6-(5-phospho-D-ribosylamino)pyrimidin-4(3H)-one + formate + diphosphate + 2 H+  (system)
   Genes: NQ503_RS16685

6-hydroxymethyl-dihydropterin diphosphate biosynthesis IV (Plasmodium)
1. 2-amino-4-hydroxy-6-hydroxymethyldihydropteridine pyrophosphokinase;ATP:2-amino-4-hydroxy-6-hydroxymethyl-7,8-dihydropteridine 6-diphosphotransferase;2-amino-4-hydroxy-6-hydroxymethyldihydropteridine diphosphokinase;6-hydroxymethyl-7,8-dihydropterin pyrophosphokinase, EC 2.7.6.3
   6-(hydroxymethyl)-7,8-dihydropterin + ATP -> AMP + (7,8-dihydropterin-6-yl)methyl diphosphate + H+  (system)
   Genes: folK
2. GTP cyclohydrolase;GTP cyclohydrolase I, EC 3.5.4.16
   GTP + H2O -> 7,8-dihydroneopterin 3'-triphosphate + formate + H+  (system)
   Genes: folE

6-hydroxymethyl-dihydropterin diphosphate biosynthesis V (Pyrococcus)
1. 2-amino-4-hydroxy-6-hydroxymethyldihydropteridine pyrophosphokinase;ATP:2-amino-4-hydroxy-6-hydroxymethyl-7,8-dihydropteridine 6-diphosphotransferase;2-amino-4-hydroxy-6-hydroxymethyldihydropteridine diphosphokinase;6-hydroxymethyl-7,8-dihydropterin pyrophosphokinase, EC 2.7.6.3
   6-(hydroxymethyl)-7,8-dihydropterin + ATP -> AMP + (7,8-dihydropterin-6-yl)methyl diphosphate + H+  (system)
   Genes: folK

guanine and guanosine salvage
1. guanine phosphoribosyltransferase, EC 2.4.2.8
   guanine + 5-phospho-alpha-D-ribose 1-diphosphate -> GMP + diphosphate  (system)
   Genes: hpt

guanine and guanosine salvage II
1. guanine phosphoribosyltransferase, EC 2.4.2.8
   guanine + 5-phospho-alpha-D-ribose 1-diphosphate -> GMP + diphosphate  (system)
   Genes: hpt

drosopterin and aurodrosopterin biosynthesis
1. GTP cyclohydrolase;GTP cyclohydrolase I, EC 3.5.4.16
   GTP + H2O -> 7,8-dihydroneopterin 3'-triphosphate + formate + H+  (system)
   Genes: folE

erythro-tetrahydrobiopterin biosynthesis I
1. GTP cyclohydrolase;GTP cyclohydrolase I, EC 3.5.4.16
   GTP + H2O -> 7,8-dihydroneopterin 3'-triphosphate + formate + H+  (system)
   Genes: folE

erythro-tetrahydrobiopterin biosynthesis II
1. GTP cyclohydrolase;GTP cyclohydrolase I, EC 3.5.4.16
   GTP + H2O -> 7,8-dihydroneopterin 3'-triphosphate + formate + H+  (system)
   Genes: folE

preQ0 biosynthesis
1. GTP cyclohydrolase;GTP cyclohydrolase I, EC 3.5.4.16
   GTP + H2O -> 7,8-dihydroneopterin 3'-triphosphate + formate + H+  (system)
   Genes: folE

tetrahydromonapterin biosynthesis
1. GTP cyclohydrolase;GTP cyclohydrolase I, EC 3.5.4.16
   GTP + H2O -> 7,8-dihydroneopterin 3'-triphosphate + formate + H+  (system)
   Genes: folE

threo-tetrahydrobiopterin biosynthesis
1. GTP cyclohydrolase;GTP cyclohydrolase I, EC 3.5.4.16
   GTP + H2O -> 7,8-dihydroneopterin 3'-triphosphate + formate + H+  (system)
   Genes: folE

tRNA-uridine 2-thiolation (yeast mitochondria)
1. 5-carboxymethylaminomethyluridineuridine-[tRNA] synthase;5-carboxymethylaminomethyluridine-tRNA synthase
   an oxidized electron carrier + glycine + GTP + (-)CH2H4folate + H2O + a tRNA uridine34 -> DIHYDROFOLATE-GLU-N + A(H2) + GDP + 2 H+ + phosphate + 5-carbo-me-ami-me-ur-34-tRNALeu  (system)
   Genes: mnmG
2. cysteine desulfurase;L-cysteine:[protein cysteine] sulfurtransferase
   L-cysteine + -Cys- -> L-alanine + C15812  (system)
   Genes: NQ503_RS12085 or nifS

purine deoxyribonucleosides salvage
1. dGMP kinase;deoxyguanylate kinase, EC 2.7.4.13, 2.7.4.12
   ATP + dGMP <-> ADP + dGDP  (system)
   Genes: gmk
2. dGDP kinase, EC 2.7.4.6
   ATP + dGDP -> ADP + dGTP  (system)
   Genes: WP_005428547.1

methylglyoxal degradation I
1. S-lactoylglutathione hydrolase;glyoxalase II (cytoplasmic);hydroxyacylglutathione hydrolase, EC 3.1.2.6
   (R)-S-lactoylglutathione + H2O -> (R)-lactate + glutathione + H+  (system)
   Genes: NQ503_RS06040

muropeptide degradation
1. alanylglutamate dipeptidase, EC 3.4.13.18
   L-alanyl-L-glutamate + H2O -> L-glutamate + L-alanine  (system)
   Genes: NQ503_RS09185

glycerol degradation I
1. glycerol kinase, EC 2.7.1.30
   ATP + glycerol <-> ADP + sn-glycerol 3-phosphate + H+  (system)
   Genes: glpK

glycerol degradation III
1. glycerol dehydratase, EC 4.2.1.30
   glycerol -> 3-hydroxypropionaldehyde + H2O  (system)
   Genes: NQ503_RS13585 or NQ503_RS13590

CDP-diacylglycerol biosynthesis I
1. glycerol-3-phosphate dehydrogenase, EC 1.1.1.94
   glycerone phosphate + NADH-P-OR-NOP + H+ -> sn-glycerol 3-phosphate + NAD(P)+  (system)
   Genes: WP_005425386.1
2. phosphatidate cytidylyltransferase;CTP:phosphatidate cytidyltransferase;CDP-diacylglycerol synthase, EC 2.7.7.41
   CTP + 1-acyl-2-hexadecenoyl-sn-glycero-3-phosphate + H+ -> CDP-DAG + diphosphate  (system)
   Genes: NQ503_RS07220

CDP-diacylglycerol biosynthesis II
1. glycerol-3-phosphate dehydrogenase, EC 1.1.1.94
   glycerone phosphate + NADH-P-OR-NOP + H+ -> sn-glycerol 3-phosphate + NAD(P)+  (system)
   Genes: WP_005425386.1
2. phosphatidate cytidylyltransferase;CTP:phosphatidate cytidyltransferase;CDP-diacylglycerol synthase, EC 2.7.7.41
   CTP + 1-acyl-2-hexadecenoyl-sn-glycero-3-phosphate + H+ -> CDP-DAG + diphosphate  (system)
   Genes: NQ503_RS07220

L-Ndelta-acetylornithine biosynthesis
1. glutamate-5-semialdehyde dehydrogenase;gamma-glutamyl phosphate reductase, EC 1.2.1.41
   gamma-L-glutamyl 5-phosphate + NADPH + H+ -> L-glutamate-5-semialdehyde + NADP+ + phosphate  (system)
   Genes: WP_005424204.1 or WP_154648342.1

L-citrulline biosynthesis
1. glutamate-5-semialdehyde dehydrogenase;gamma-glutamyl phosphate reductase, EC 1.2.1.41
   gamma-L-glutamyl 5-phosphate + NADPH + H+ -> L-glutamate-5-semialdehyde + NADP+ + phosphate  (system)
   Genes: WP_005424204.1 or WP_154648342.1
2. L-ornithine carbamoyltransferase;ornithine carbamoyltransferase, catabolic, EC 2.1.3.3
   carbamoyl phosphate + L-ornithine <-> L-citrulline + H+ + phosphate  (system)
   Genes: argF

L-ornithine biosynthesis II
1. glutamate-5-semialdehyde dehydrogenase;gamma-glutamyl phosphate reductase, EC 1.2.1.41
   gamma-L-glutamyl 5-phosphate + NADPH + H+ -> L-glutamate-5-semialdehyde + NADP+ + phosphate  (system)
   Genes: WP_005424204.1 or WP_154648342.1

L-proline biosynthesis I
1. glutamate-5-semialdehyde dehydrogenase;gamma-glutamyl phosphate reductase, EC 1.2.1.41
   gamma-L-glutamyl 5-phosphate + NADPH + H+ -> L-glutamate-5-semialdehyde + NADP+ + phosphate  (system)
   Genes: WP_005424204.1 or WP_154648342.1
2. pyrroline-5-carboxylate reductase;PCA reductase, EC 1.5.1.2
   (S)-1-pyrroline-5-carboxylate + NADH-P-OR-NOP + 2 H+ -> NAD(P)+ + L-proline  (system)
   Genes: proC

L-proline biosynthesis III
1. glutamate-5-semialdehyde dehydrogenase;gamma-glutamyl phosphate reductase, EC 1.2.1.41
   gamma-L-glutamyl 5-phosphate + NADPH + H+ -> L-glutamate-5-semialdehyde + NADP+ + phosphate  (system)
   Genes: WP_005424204.1 or WP_154648342.1
2. pyrroline-5-carboxylate reductase;PCA reductase, EC 1.5.1.2
   (S)-1-pyrroline-5-carboxylate + NADH-P-OR-NOP + 2 H+ -> NAD(P)+ + L-proline  (system)
   Genes: proC

L-glutamate biosynthesis III
1. glutamate dehydrogenase 1 (NADP-dependent);glutamate dehydrogenase 2 (NADP-dependent);glutamate dehydrogenase (NADP-dependent);L-glutamate:NADP+ oxidoreductase (deaminating), EC 1.4.1.4
   L-glutamate + NADP+ + H2O <-> 2-oxoglutarate + ammonium + NADPH + H+  (system)
   Genes: gdhA

nitrate reduction V (assimilatory)
1. glutamate dehydrogenase 1 (NADP-dependent);glutamate dehydrogenase 2 (NADP-dependent);glutamate dehydrogenase (NADP-dependent);L-glutamate:NADP+ oxidoreductase (deaminating), EC 1.4.1.4
   L-glutamate + NADP+ + H2O <-> 2-oxoglutarate + ammonium + NADPH + H+  (system)
   Genes: gdhA

nitrate reduction VI (assimilatory)
1. glutamate dehydrogenase 1 (NADP-dependent);glutamate dehydrogenase 2 (NADP-dependent);glutamate dehydrogenase (NADP-dependent);L-glutamate:NADP+ oxidoreductase (deaminating), EC 1.4.1.4
   L-glutamate + NADP+ + H2O <-> 2-oxoglutarate + ammonium + NADPH + H+  (system)
   Genes: gdhA

L-glutamate biosynthesis IV
1. glutamate synthase (NADH-dependent), EC 1.4.1.14
   2-oxoglutarate + L-glutamine + NADH + H+ -> 2 L-glutamate + NAD+  (system)
   Genes: NQ503_RS06585 or WP_044925893.1

ammonia assimilation cycle I
1. glutamate synthase (NADH-dependent), EC 1.4.1.14
   2-oxoglutarate + L-glutamine + NADH + H+ -> 2 L-glutamate + NAD+  (system)
   Genes: NQ503_RS06585 or WP_044925893.1

UDP-yelosamine biosynthesis
1. UDP-acetamido-4-amino-6-deoxygalactopyranose transaminase;UDP-2-acetamido-2,6-dideoxy-alpha-D-xylo-hex-4-ulose aminotransferase, EC 2.6.1.92
   2-oxoglutarate + UDP-2-acetamido-4-amino-2,4,6-trideoxy-alpha-D-galactose <-> UDP-2-acetamido-2,6-dideoxy-alpha-D-xylo-hex-4-ulose + L-glutamate  (system)
   Genes: NQ503_RS12445
   Evidence: PMID 23458065
2. UDP-N-acetylglucosamine 4,6-dehydratase (configuration-retaining);UDP-N-acetylglucosamine C-6 dehydratase, EC 4.2.1.135
   UDP-N-acetyl-alpha-D-glucosamine -> UDP-2-acetamido-2,6-dideoxy-alpha-D-xylo-hex-4-ulose + H2O  (system)
   Genes: NQ503_RS07680 or NQ503_RS06190
   Evidence: PMID 6286454, 16286454, 21506607

3,3'-thiodipropanoate degradation
1. acyl-CoA:3-sulfinopropionate CoA-transferase
   ACYL-COA + 3-sulfinopropionate -> 3-sulfinopropanoyl-CoA + Carboxylates  (system)
   Genes: NQ503_RS01700
   Evidence: PMID 23354747

N-acetylglucosamine degradation I
1. glucosamine 6-phosphate isomerase;glucosamine-6-phosphate deaminase, EC 3.5.99.6
   alpha-D-glucosamine 6-phosphate + H2O <-> ammonium + beta-D-fructofuranose 6-phosphate  (system)
   Genes: nagB

chitin degradation I (archaea)
1. glucosamine 6-phosphate isomerase;glucosamine-6-phosphate deaminase, EC 3.5.99.6
   alpha-D-glucosamine 6-phosphate + H2O <-> ammonium + beta-D-fructofuranose 6-phosphate  (system)
   Genes: nagB

chitin derivatives degradation
1. glucosamine 6-phosphate isomerase;glucosamine-6-phosphate deaminase, EC 3.5.99.6
   alpha-D-glucosamine 6-phosphate + H2O <-> ammonium + beta-D-fructofuranose 6-phosphate  (system)
   Genes: nagB

phytate degradation I
1. inositol-1-phosphate monophosphatase;myo-inositol 1-phosphate monophosphatase;inositol-1(or 4)-monophosphatase;myo-inositol-1-phosphate monophosphatase;inositol-phosphate phosphatase, EC 3.1.3.25
   1D-myo-inositol 1-monophosphate + H2O -> myo-inositol + phosphate  (system)
   Genes: WP_005428421.1

GDP-glucose biosynthesis
1. glucokinase;alpha-D-glucopyranose 6-kinase;ATP:D-glucose 6-phosphotransferase;hexokinase, EC 2.7.1.1, 2.7.1.2
   ATP + D-Glucose -> ADP + D-glucose-6-phosphate + H+  (system)
   Genes: WP_005426779.1 or NQ503_RS14165 or NQ503_RS04020
2. phosphoglucomutase;alpha-phosphoglucomutase, EC 5.4.2.2
   alpha-D-glucopyranose 1-phosphate <-> D-glucose-6-phosphate  (system)
   Genes: NQ503_RS12345

glucose and glucose-1-phosphate degradation
1. glucokinase;alpha-D-glucopyranose 6-kinase;ATP:D-glucose 6-phosphotransferase;hexokinase, EC 2.7.1.1, 2.7.1.2
   ATP + D-Glucose -> ADP + D-glucose-6-phosphate + H+  (system)
   Genes: WP_005426779.1 or NQ503_RS14165 or NQ503_RS04020
2. phosphoglucomutase;alpha-phosphoglucomutase, EC 5.4.2.2
   alpha-D-glucopyranose 1-phosphate <-> D-glucose-6-phosphate  (system)
   Genes: NQ503_RS12345

trehalose degradation I (low osmolarity)
1. trehalose-6-phosphate hydrolase, EC 3.2.1.93
   alpha,alpha-trehalose 6-phosphate + H2O -> D-glucose-6-phosphate + D-Glucose  (system)
   Genes: NQ503_RS13105
2. glucokinase;alpha-D-glucopyranose 6-kinase;ATP:D-glucose 6-phosphotransferase;hexokinase, EC 2.7.1.1, 2.7.1.2
   ATP + D-Glucose -> ADP + D-glucose-6-phosphate + H+  (system)
   Genes: WP_005426779.1 or NQ503_RS14165 or NQ503_RS04020

trehalose degradation II (cytosolic)
1. glucokinase;alpha-D-glucopyranose 6-kinase;ATP:D-glucose 6-phosphotransferase;hexokinase, EC 2.7.1.1, 2.7.1.2
   ATP + D-Glucose -> ADP + D-glucose-6-phosphate + H+  (system)
   Genes: WP_005426779.1 or NQ503_RS14165 or NQ503_RS04020

trehalose degradation IV
1. glucokinase;alpha-D-glucopyranose 6-kinase;ATP:D-glucose 6-phosphotransferase;hexokinase, EC 2.7.1.1, 2.7.1.2
   ATP + D-Glucose -> ADP + D-glucose-6-phosphate + H+  (system)
   Genes: WP_005426779.1 or NQ503_RS14165 or NQ503_RS04020

trehalose degradation V
1. glucokinase;alpha-D-glucopyranose 6-kinase;ATP:D-glucose 6-phosphotransferase;hexokinase, EC 2.7.1.1, 2.7.1.2
   ATP + D-Glucose -> ADP + D-glucose-6-phosphate + H+  (system)
   Genes: WP_005426779.1 or NQ503_RS14165 or NQ503_RS04020
2. phosphoglucomutase;alpha-phosphoglucomutase, EC 5.4.2.2
   alpha-D-glucopyranose 1-phosphate <-> D-glucose-6-phosphate  (system)
   Genes: NQ503_RS12345

glycogen biosynthesis I (from ADP-D-Glucose)
1. ADP-glucose pyrophosphorylase;glucose 1-phosphate adenylyltransferase;glucose-1-phosphate adenylyltransferase, EC 2.7.7.27
   ATP + alpha-D-glucopyranose 1-phosphate + H+ -> ADP-alpha-D-glucose + diphosphate  (system)
   Genes: WP_005422598.1 or glgD or NQ503_RS01515
2. phosphoglucomutase;alpha-phosphoglucomutase, EC 5.4.2.2
   alpha-D-glucopyranose 1-phosphate <-> D-glucose-6-phosphate  (system)
   Genes: NQ503_RS12345

2-O-alpha-mannosyl-D-glycerate degradation
1. glycerate 2-kinase, EC 2.7.1.165
   ATP + (R)-glycerate -> 2-phospho-D-glycerate + ADP + H+  (system)
   Genes: NQ503_RS15340

D-galactarate degradation I
1. glycerate 2-kinase, EC 2.7.1.165
   ATP + (R)-glycerate -> 2-phospho-D-glycerate + ADP + H+  (system)
   Genes: NQ503_RS15340

D-glucarate degradation I
1. glycerate 2-kinase, EC 2.7.1.165
   ATP + (R)-glycerate -> 2-phospho-D-glycerate + ADP + H+  (system)
   Genes: NQ503_RS15340

formaldehyde assimilation I (serine pathway)
1. glycerate 2-kinase, EC 2.7.1.165
   ATP + (R)-glycerate -> 2-phospho-D-glycerate + ADP + H+  (system)
   Genes: NQ503_RS15340
2. enolase;phosphoglycerate enolase;phosphopyruvate hydratase, EC 4.2.1.11
   2-phospho-D-glycerate <-> phosphoenolpyruvate + H2O  (system)
   Genes: eno or eno

glycolate and glyoxylate degradation I
1. glycerate 2-kinase, EC 2.7.1.165
   ATP + (R)-glycerate -> 2-phospho-D-glycerate + ADP + H+  (system)
   Genes: NQ503_RS15340

L-rhamnose degradation I
1. L-rhamnose mutarotase, EC 5.1.3.32
   alpha-L-rhamnopyranose -> beta-L-rhamnopyranose  (system)
   Genes: rhaM
2. rhamnulokinase, EC 2.7.1.5
   ATP + CPD-16567 -> ADP + H+ + L-rhamnulose 1-phosphate  (system)
   Genes: rhaB

tetrahydrofolate salvage from 5,10-methenyltetrahydrofolate
1. methenyl tetrahydrofolate cyclohydrolase;methenyltetrahydrofolate cyclohydrolase;5,10-methenyltetrahydrofolate 5-hydrolase (decyclizing);5,10-methenyl-tetrahydropteroyl-[gamma-Glu] 5-hydrolase (decyclizing), EC 3.5.4.9
   5-10-METHENYL-THF-GLU-N + H2O <-> FORMYL-THF-GLU-N + H+  (system)
   Genes: NQ503_RS07635 or NQ503_RS07630
2. phosphoribosylglycinamide formyltransferase, EC 2.1.2.2
   N1-(5-phospho-beta-D-ribosyl)glycinamide + FORMYL-THF-GLU-N <-> N2-formyl-N1-(5-phospho-beta-D-ribosyl)glycinamide + H+ + H4PteGlun  (system)
   Genes: purN

aminopropylcadaverine biosynthesis
1. aminopropylcadaverine synthase
   cadaverine + S-adenosyl 3-(methylsulfanyl)propylamine -> S-methyl-5'-thioadenosine + aminopropylcadaverine + H+  (system)
   Genes: speE

O-antigen building blocks biosynthesis (E. coli)
1. UDP-galactopyranose mutase, EC 5.4.99.9
   UDP-alpha-D-galactose <-> UDP-alpha-D-galactofuranose  (system)
   Genes: glf or WP_044925204.1

UDP-alpha-D-galactofuranose biosynthesis
1. UDP-galactopyranose mutase, EC 5.4.99.9
   UDP-alpha-D-galactose <-> UDP-alpha-D-galactofuranose  (system)
   Genes: glf or WP_044925204.1

mycolyl-arabinogalactan-peptidoglycan complex biosynthesis
1. UDP-glucose 4-epimerase;UDP-galactose 4-epimerase;UDP-D-glucose/UDP-D-galactose 4-epimerase;UDP-glucose-4-epimerase, EC 5.1.3.2
   UDP-alpha-D-glucose <-> UDP-alpha-D-galactose  (system)
   Genes: galE
2. UDP-galactopyranose mutase, EC 5.4.99.9
   UDP-alpha-D-galactose <-> UDP-alpha-D-galactofuranose  (system)
   Genes: glf or WP_044925204.1

superpathway of UDP-glucose-derived O-antigen building blocks biosynthesis
1. UDP-glucose 4-epimerase;UDP-galactose 4-epimerase;UDP-D-glucose/UDP-D-galactose 4-epimerase;UDP-glucose-4-epimerase, EC 5.1.3.2
   UDP-alpha-D-glucose <-> UDP-alpha-D-galactose  (system)
   Genes: galE
2. UDP-galactopyranose mutase, EC 5.4.99.9
   UDP-alpha-D-galactose <-> UDP-alpha-D-galactofuranose  (system)
   Genes: glf or WP_044925204.1

TCA cycle II (plants and fungi)
1. fumarase;fumarate hydratase;fumarase C;fumarase A;fumarase B, EC 4.2.1.2
   (S)-malate <-> fumarate + H2O  (system)
   Genes: NQ503_RS07670
2. citrate synthase, EC 2.3.3.16, 2.3.3.1
   acetyl-CoA + oxaloacetate + H2O -> citrate + CoA + H+  (system)
   Genes: NQ503_RS11020 or NQ503_RS13350

TCA cycle III (animals)
1. fumarase;fumarate hydratase;fumarase C;fumarase A;fumarase B, EC 4.2.1.2
   (S)-malate <-> fumarate + H2O  (system)
   Genes: NQ503_RS07670
2. citrate synthase, EC 2.3.3.16, 2.3.3.1
   acetyl-CoA + oxaloacetate + H2O -> citrate + CoA + H+  (system)
   Genes: NQ503_RS11020 or NQ503_RS13350

anaerobic energy metabolism (invertebrates, mitochondrial)
1. fumarase;fumarate hydratase;fumarase C;fumarase A;fumarase B, EC 4.2.1.2
   (S)-malate <-> fumarate + H2O  (system)
   Genes: NQ503_RS07670
2. propionyl-CoA carboxylase;propionyl CoA carboxylase, EC 6.4.1.3
   ATP + hydrogencarbonate + propanoyl-CoA <-> ADP + (S)-methylmalonyl-CoA + H+ + phosphate  (system)
   Genes: NQ503_RS09380

pyruvate fermentation to propanoate I
1. fumarase;fumarate hydratase;fumarase C;fumarase A;fumarase B, EC 4.2.1.2
   (S)-malate <-> fumarate + H2O  (system)
   Genes: NQ503_RS07670

reductive TCA cycle II
1. fumarase;fumarate hydratase;fumarase C;fumarase A;fumarase B, EC 4.2.1.2
   (S)-malate <-> fumarate + H2O  (system)
   Genes: NQ503_RS07670
2. pyruvate synthase;pyruvate:ferredoxin oxidoreductase;pyruvate ferredoxin oxidoreductase;pyruvate-ferredoxin oxidoreductase, EC 1.2.7.1
   CoA + 2 Oxidized-ferredoxins + pyruvate <-> acetyl-CoA + CO2 + H+ + 2 Reduced-ferredoxins  (system)
   Genes: nifJ

superpathway of glyoxylate cycle and fatty acid degradation
1. fumarase;fumarate hydratase;fumarase C;fumarase A;fumarase B, EC 4.2.1.2
   (S)-malate <-> fumarate + H2O  (system)
   Genes: NQ503_RS07670
2. phosphoenolpyruvate carboxykinase (ATP), EC 4.1.1.49
   ATP + oxaloacetate -> ADP + CO2 + phosphoenolpyruvate  (system)
   Genes: pckA

D-serine degradation
1. 2-iminopropanoate deaminase, EC 3.5.99.10
   2-iminopropanoate + H2O -> ammonium + pyruvate  (system)
   Genes: NQ503_RS14515

L-cysteine degradation II
1. 2-iminopropanoate deaminase, EC 3.5.99.10
   2-iminopropanoate + H2O -> ammonium + pyruvate  (system)
   Genes: NQ503_RS14515

L-methionine biosynthesis II (plants)
1. 2-iminopropanoate deaminase, EC 3.5.99.10
   2-iminopropanoate + H2O -> ammonium + pyruvate  (system)
   Genes: NQ503_RS14515

L-serine degradation
1. 2-iminopropanoate deaminase, EC 3.5.99.10
   2-iminopropanoate + H2O -> ammonium + pyruvate  (system)
   Genes: NQ503_RS14515

L-tryptophan degradation II (via pyruvate)
1. 2-iminopropanoate deaminase, EC 3.5.99.10
   2-iminopropanoate + H2O -> ammonium + pyruvate  (system)
   Genes: NQ503_RS14515

felinine and 3-methyl-3-sulfanylbutan-1-ol biosynthesis
1. 2-iminopropanoate deaminase, EC 3.5.99.10
   2-iminopropanoate + H2O -> ammonium + pyruvate  (system)
   Genes: NQ503_RS14515

glutathione-mediated detoxification I
1. 2-iminopropanoate deaminase, EC 3.5.99.10
   2-iminopropanoate + H2O -> ammonium + pyruvate  (system)
   Genes: NQ503_RS14515

glycine betaine degradation I
1. 2-iminopropanoate deaminase, EC 3.5.99.10
   2-iminopropanoate + H2O -> ammonium + pyruvate  (system)
   Genes: NQ503_RS14515

L-cysteine biosynthesis III (from L-homocysteine)
1. 2-iminobutanoate deaminase, EC 3.5.99.10
   2-iminobutanoate + H+ + H2O -> 2-oxobutanoate + ammonium  (system)
   Genes: NQ503_RS14515

L-methionine degradation II
1. 2-iminobutanoate deaminase, EC 3.5.99.10
   2-iminobutanoate + H+ + H2O -> 2-oxobutanoate + ammonium  (system)
   Genes: NQ503_RS14515

L-threonine degradation I
1. 2-iminobutanoate deaminase, EC 3.5.99.10
   2-iminobutanoate + H+ + H2O -> 2-oxobutanoate + ammonium  (system)
   Genes: NQ503_RS14515
2. phosphate propionyltransferase;phosphate propanoyltransferase, EC 2.3.1.222
   propanoyl-CoA + phosphate <-> CoA + propanoyl phosphate  (system)
   Genes: WP_044926184.1
   Evidence: PMID 17158662

hypoglycin biosynthesis
1. 2-iminobutanoate deaminase, EC 3.5.99.10
   2-iminobutanoate + H+ + H2O -> 2-oxobutanoate + ammonium  (system)
   Genes: NQ503_RS14515

lactate biosynthesis (archaea)
1. L-fuculose-phosphate aldolase;L-fuculose-1-phosphate aldolase, EC 4.1.2.17
   L-fuculose 1-phosphate -> glycerone phosphate + (S)-lactaldehyde  (system)
   Genes: NQ503_RS13655

D-sorbitol degradation I
1. fructokinase;ATP:D-fructose 6-phosphotransferase;manno(fructo)kinase, EC 2.7.1.4
   ATP + beta-D-fructofuranose -> ADP + beta-D-fructofuranose 6-phosphate + H+  (system)
   Genes: NQ503_RS10830
2. D-sorbitol dehydrogenase;L-sorbitol dehydrogenase, EC 1.1.1.14
   NAD+ + D-sorbitol <-> keto-D-fructose + NADH + H+  (system)
   Genes: NQ503_RS15870
   Evidence: PMID 19723296, 21212945

mannitol cycle
1. fructokinase;ATP:D-fructose 6-phosphotransferase;manno(fructo)kinase, EC 2.7.1.4
   ATP + beta-D-fructofuranose -> ADP + beta-D-fructofuranose 6-phosphate + H+  (system)
   Genes: NQ503_RS10830

sucrose degradation I (sucrose phosphotransferase)
1. sucrose hydrolase;sucrase;sucrose-6-phosphate hydrolase
   sucrose 6G-phosphate + H2O -> beta-D-fructofuranose + beta-D-glucose 6-phosphate  (system)
   Genes: NQ503_RS02115 or NQ503_RS13700
2. fructokinase;ATP:D-fructose 6-phosphotransferase;manno(fructo)kinase, EC 2.7.1.4
   ATP + beta-D-fructofuranose -> ADP + beta-D-fructofuranose 6-phosphate + H+  (system)
   Genes: NQ503_RS10830

sucrose degradation VII (sucrose 3-dehydrogenase)
1. fructokinase;ATP:D-fructose 6-phosphotransferase;manno(fructo)kinase, EC 2.7.1.4
   ATP + beta-D-fructofuranose -> ADP + beta-D-fructofuranose 6-phosphate + H+  (system)
   Genes: NQ503_RS10830

folate polyglutamylation
1. formate--tetrahydrofolate ligase;formate:tetrahydrofolate ligase;formyltetrahydrofolate synthetase;formate:tetrahydropteroylpolyglutamate ligase;formate-tetrahydrofolate ligase, EC 6.3.4.3
   ATP + formate + H4PteGlun <-> ADP + FORMYL-THF-GLU-N + phosphate  (system)
   Genes: WP_005423506.1 or NQ503_RS02940 or WP_005425364.1

ADP-L-glycero-beta-D-manno-heptose biosynthesis
1. D-sedoheptulose 7-phosphate isomerase, EC 5.3.1.28
   Sedoheptulose7-phosphate -> D-glycero-D-manno-heptose 7-phosphate  (system)
   Genes: NQ503_RS14160

GDP-D-glycero-alpha-D-manno-heptose biosynthesis
1. D-sedoheptulose 7-phosphate isomerase, EC 5.3.1.28
   Sedoheptulose7-phosphate -> D-glycero-D-manno-heptose 7-phosphate  (system)
   Genes: NQ503_RS14160